A KEGG organism pathway
Organism: Staphylococcus aureus RF122 (Prokaryotes > Bacteria > Bacilli > Staphylococcus)
The steps and any description are KEGG's general ones. This genome's genes are matched to them by orthology.

Reaction sequence 1 (genes listed for only part of it):
Step 1: 5-(2-Hydroxyethyl)-4-methylthiazole => 4-Methyl-5-(2-phosphooxyethyl)thiazole. ATP + 5-(2-Hydroxyethyl)-4-methylthiazole <=> ADP + 4-Methyl-5-(2-phosphooxyethyl)thiazole (R04448, EC 2.7.1.50). Catalysed by hydroxyethylthiazole kinase: thiM (SAB1976c).
Step 2: New starting compound: 4-Amino-5-hydroxymethyl-2-methylpyrimidine => 4-Amino-2-methyl-5-(phosphooxymethyl)pyrimidine. Reaction R03471. No gene is listed for this step.
Step 3: 4-Amino-2-methyl-5-(phosphooxymethyl)pyrimidine => 4-Amino-5-hydroxymethyl-2-methylpyrimidine diphosphate. Reaction R04509. No gene is listed for this step.
Step 4: 4-Amino-5-hydroxymethyl-2-methylpyrimidine diphosphate + 4-Methyl-5-(2-phosphooxyethyl)thiazole => Thiamin monophosphate. 4-Amino-5-hydroxymethyl-2-methylpyrimidine diphosphate + 4-Methyl-5-(2-phosphooxyethyl)thiazole <=> Diphosphate + Thiamin monophosphate (R03223, EC 2.5.1.3). Catalysed by thiamine-phosphate pyrophosphorylase: thiE (SAB1975c).

Further reactions:
* Adenylyl-[sulfur-carrier protein] => Thiocarboxy-[sulfur-carrier protein]. [Enzyme]-S-sulfanylcysteine + Adenylyl-[sulfur-carrier protein] + Reduced acceptor <=> AMP + Thiocarboxy-[sulfur-carrier protein] + [Enzyme]-cysteine + Acceptor (R07461, EC 2.8.1.4). Catalysed by tRNA uracil 4-sulfurtransferase: SAB1574c.
* 4-Amino-5-hydroxymethyl-2-methylpyrimidine diphosphate + 2-(2-Carboxy-4-methylthiazol-5-yl)ethyl phosphate => Thiamin monophosphate. 4-Amino-5-hydroxymethyl-2-methylpyrimidine diphosphate + 2-(2-Carboxy-4-methylthiazol-5-yl)ethyl phosphate <=> Thiamin monophosphate + Diphosphate + CO2 (R10712, EC 2.5.1.3). Catalysed by thiamine-phosphate pyrophosphorylase: thiE.
* Thiamin monophosphate => Thiamine. Thiamin monophosphate + H2O <=> Thiamine + Orthophosphate (R02135, EC 3.1.3.1, 3.1.3.100). Catalysed by alkaline phosphatase: phoB (SAB2502); ribosome biogenesis GTPase / thiamine phosphate phosphatase: SAB1085.
* Thiamine => Thiamin diphosphate. ATP + Thiamine <=> AMP + Thiamin diphosphate (R00619, EC 2.7.6.2). Catalysed by thiamine pyrophosphokinase: SAB1087.
* Thiamin diphosphate => Thiamin monophosphate. Thiamin diphosphate + H2O <=> Thiamin monophosphate + Orthophosphate (R00615, EC 3.6.1.-). Catalysed by ribosome biogenesis GTPase / thiamine phosphate phosphatase: SAB1085.
* Thiamin diphosphate => Thiamin triphosphate. Thiamin diphosphate + ADP <=> Thiamin triphosphate + AMP (R11319, EC 2.7.4.3). Catalysed by adenylate kinase: adk (SAB2101c).
* Thiamine => 4-Amino-5-hydroxymethyl-2-methylpyrimidine + 5-(2-Hydroxyethyl)-4-methylthiazole. Thiamine + H2O <=> 4-Amino-5-hydroxymethyl-2-methylpyrimidine + 5-(2-Hydroxyethyl)-4-methylthiazole + H+ (R02133, EC 3.5.99.2). Catalysed by thiaminase (transcriptional activator TenA): tenA (SAB1978c).
* 4-Amino-5-aminomethyl-2-methylpyrimidine => 4-Amino-5-hydroxymethyl-2-methylpyrimidine. 4-Amino-5-aminomethyl-2-methylpyrimidine + H2O <=> 4-Amino-5-hydroxymethyl-2-methylpyrimidine + Ammonia (R09993, EC 3.5.99.2). Catalysed by thiaminase (transcriptional activator TenA): tenA.
* [Enzyme]-cysteine + L-Cysteine => [Enzyme]-S-sulfanylcysteine. [Enzyme]-cysteine + L-Cysteine <=> [Enzyme]-S-sulfanylcysteine + L-Alanine (R07460, EC 2.8.1.7). Catalysed by cysteine desulfurase: SAB1575c, SAB1493c.

Name of this pathway: Thiamine metabolism - Staphylococcus aureus RF122
KEGG pathway sab00730
Class: Metabolism > Metabolism of cofactors and vitamins
